Threonine and Lysine Metabolism in an organism or community that the file does not name
Subsystem of SRR9206399.asm1 (Gibbons-Lab/2021_microbiome_course_data), a genome-scale metabolic model of an organism or community that the file does not name. It holds 16 reactions and 22 genes.
The model file names no subsystems; reactions are grouped by the subsystem or pathway that their identifiers have in BiGG, VMH, KEGG or MetaCyc, so a group may be only a fragment of its pathway.

1. Aspartate kinase, EC 2.7.2.4
   L-Aspartate + ATP <=> 4-Phospho-L-aspartate + ADP  (cytosol)
   Genes: k141_31_145 or k141_72_6
   Rhea 23776, 23777; KEGG R00480; MetaNetX MNXR96085

2. Aspartate-semialdehyde dehydrogenase, EC 1.2.1.11
   L-Aspartate 4-semialdehyde + NADP+ + Phosphate <=> 4-Phospho-L-aspartate + H+ + NADPH  (cytosol)
   Genes: k141_30_147
   Rhea 24284, 24285; KEGG R02291; MetaNetX MNXR96039

3. L-allo-threonine dehydrogenase, EC 1.1.1.381
   L-Allo-threonine + NADP+ <=> L-2-Amino-3-oxobutanoate + H+ + NADPH  (cytosol)
   Genes: k141_10_69
   Rhea 30055, 30056; KEGG R10851; MetaNetX MNXR96121

4. Homoserine dehydrogenase (NADPH), EC 1.1.1.3
   L-Homoserine + NADP+ <=> L-Aspartate 4-semialdehyde + H+ + NADPH  (cytosol)
   Genes: k141_72_6
   Rhea 15761, 15762; KEGG R01775; MetaNetX MNXR100734

5. Dihydrodipicolinate synthase
   L-Aspartate 4-semialdehyde + Pyruvate => 2,3-Dihydrodipicolinate + 2 H2O + H+  (cytosol)
   Genes: k141_57_4
   Rhea 14845, 14846; MetaNetX MNXR125801

6. Dihydrodipicolinate reductase (NADPH), EC 1.3.1.26
   2,3-Dihydrodipicolinate + H+ + NADPH => NADP+ + 2,3,4,5-Tetrahydrodipicolinate  (cytosol)
   Genes: k141_67_53
   MetaNetX MNXR134418

7. Tetrahydrodipicolinate succinylase, EC 2.3.1.117
   H2O + Succinyl-CoA + 2,3,4,5-Tetrahydrodipicolinate => CoA + N-Succinyl-2-L-amino-6-oxoheptanedioate  (cytosol)
   Genes: k141_11_59 or k141_31_35
   Rhea 17325, 17326; KEGG R04365; MetaNetX MNXR104806

8. Succinyldiaminopimelate transaminase, EC 2.6.1.17
   2-Oxoglutarate + N-Succinyl-LL-2,6-diaminoheptanedioate <=> L-Glutamate + N-Succinyl-2-L-amino-6-oxoheptanedioate  (cytosol)
   Genes: k141_30_272 or k141_49_108 or k141_51_6 or k141_55_211 or k141_72_23 or k141_78_281
   Rhea 11960, 11961; KEGG R04475; MetaNetX MNXR104301

9. Homoserine kinase, EC 2.7.1.39
   ATP + L-Homoserine => ADP + H+ + O-Phospho-L-homoserine  (cytosol)
   Rhea 13985, 13986; KEGG R01771; MetaNetX MNXR100737

10. Threonine synthase, EC 4.2.3.1
   H2O + O-Phospho-L-homoserine => Phosphate + L-Threonine  (cytosol)
   Genes: k141_72_8
   Rhea 10840, 10841; KEGG R01466; MetaNetX MNXR104846

11. Threonine aldolase, EC 4.1.2.48, 4.1.2.5
   L-Threonine => Acetaldehyde + Glycine  (cytosol)
   Genes: k141_42_15 or k141_53_346 or k141_77_4
   Rhea 19625, 19626; KEGG R00751; MetaNetX MNXR104833

12. Succinyl-diaminopimelate desuccinylase, EC 3.5.1.18
   H2O + N-Succinyl-LL-2,6-diaminoheptanedioate => LL-2,6-Diaminoheptanedioate + Succinate  (cytosol)
   Genes: k141_14_151
   Rhea 22608, 22609; KEGG R02734; MetaNetX MNXR104300

13. Diaminopimelate epimerase, EC 5.1.1.7
   LL-2,6-Diaminoheptanedioate <=> Meso-2,6-Diaminoheptanedioate  (cytosol)
   Genes: k141_53_104
   Rhea 15393, 15394; KEGG R02735; MetaNetX MNXR97143

14. Diaminopimelate decarboxylase, EC 4.1.1.20
   Meso-2,6-Diaminoheptanedioate + H+ => CO2 + L-Lysine  (cytosol)
   Genes: k141_31_146
   Rhea 15101, 15102; KEGG R00451; MetaNetX MNXR97141

15. Lysine decarboxylase, EC 4.1.1.18
   H+ + L-Lysine => 1,5-Diaminopentane + CO2  (cytosol)
   Genes: k141_44_66
   Rhea 22352, 22353; KEGG R00462; MetaNetX MNXR101256

16. L-allo-Threonine Aldolase
   L-Allo-threonine => Acetaldehyde + Glycine  (cytosol)
   Genes: k141_42_15 or k141_53_346